TCA cycle in Staphylococcus warneri SG1
Subsystem of EMBL GEMs Staphylococcus warneri SG1, a genome-scale metabolic model of Staphylococcus warneri SG1. It holds 4 reactions and 7 genes.
The model file names no subsystems; reactions are grouped by the subsystem or pathway that their identifiers have in BiGG, VMH, KEGG or MetaCyc, so a group may be only a fragment of its pathway.

- 2-Oxoglutarate + CoA + H+ + Oxidized ferredoxin -> CO2 + Succinyl-CoA + Reduced ferredoxin in the cytosol. 2-oxoglutarate synthase (rev) (EC 1.2.7.3), encoded by D3P10_RS07485 [WP_002451251_1] and WP_015365060.1.
- ATP + Bicarbonate + Pyruvate -> ADP + H+ + Oxaloacetate + Phosphate in the cytosol. Pyruvate carboxylase (EC 6.4.1.1), encoded by WP_002467496.1 or WP_015365140.1.
- NAD+ + Dihydrolipoamide -> H+ + NADH + Lipoamide in the cytosol. Pyruvate dehydrogenase (dihydrolipoamide dehydrogenase) reversible (EC 1.8.1.4), encoded by WP_002450687.1 or WP_015364979.1.
- 2-Oxoglutarate + H+ + Lipoamide <-> CO2 + S Succinyldihydrolipoamide in the cytosol. Oxoglutarate dehydrogenase (lipoamide) (EC 1.2.4.2), encoded by D3P10_RS06900 [WP_015365004_1].

Genes: D3P10_RS06900, D3P10_RS07485, WP_015365060.1, WP_002467496.1, WP_015365140.1, WP_002450687.1, WP_015364979.1